One subsystem of Path2Models BMID000000140735, a genome-scale metabolic model of Alicyclobacillus acidocaldarius subsp. acidocaldarius (strain ATCC 27009 / DSM 446 / 104-1A): 10 reactions and 10 genes.
The model assigns no subsystems; reactions are grouped by the KEGG pathway of their KEGG reaction, so a group may be only a fragment of its pathway. Arrows are two-way because the pipeline did not curate directions.

- 2 H(+) + 3 H2O + 3 NADP(+) + hydrogen selenide <-> 5 H(+) + selenous acid + 3 NADPH in the intracellular. Hydrogen selenide:NADP+ oxidoreductase (EC 1.8.1.2, 1.8.1.9), encoded by Aaci_0887 or Aaci_1280 or Aaci_1778.
- H(+) + L-alanine zwitterion + an oxidized electron acceptor + hydrogen selenide <-> AH2 + L-selenocysteine zwitterion in the intracellular. L-selenocysteine selenide-lyase (L-alanine-forming) (EC 4.4.1.16), encoded by Aaci_0988.
- H(+) + O-phosphonato-L-homoserine(2-) + L-selenocysteine zwitterion <-> H(+) + L-selenocystathionine + phosphate in the intracellular. O-phosphorylhomoserine:selenocysteine Se-(3-amino-3-carboxypropyl)transferase (EC 2.5.1.-, 2.5.1.48), encoded by Aaci_0900.
- H(+) + L-selenocystathionine + succinate(2-) <-> L-selenocysteine zwitterion + O-succinyl-L-homoserinate(1-) in the intracellular. O4-succinyl-L-homoserine:L-selenocysteine Se-(3-amino-3-carboxypropyl)transferase (EC 2.5.1.48), encoded by Aaci_0900.
- 2 H(+) + NH4(+) + pyruvate + selenohomocysteine <-> 2 H(+) + L-selenocystathionine + H2O in the intracellular. Selenocystathionine L-homocysteine-lyase (deaminating) (EC 4.4.1.8), encoded by Aaci_1855.
- 2 H(+) + selenic acid + ATP <-> 2 H(+) + diphosphate(3-) + adenosine 5'-phosphoselenate in the intracellular. ATP:selenate adenylyltransferase (EC 2.7.7.4), encoded by Aaci_0864.
- diphosphate(3-) + AMP + Sem-tRNA(Met) <-> L-selenomethionine + ATP + tRNA(Met) in the intracellular. Selenomethionine:tRNAMet ligase (AMP-forming) (EC 6.1.1.10), encoded by Aaci_0128.
- 5 H(+) + L-selenomethionine + tetrahydropteroyltri-L-glutamate(4-) <-> 5 H(+) + selenohomocysteine + 5-methyltetrahydropteroyltri-L-glutamate(4-) in the intracellular. 5-methyltetrahydropteroyltri-L-glutamate:L-selenohomocysteine Se-methyltransferase (EC 2.1.1.13, 2.1.1.14), encoded by Aaci_0246 or Aaci_0760.
- H2O + Se-methyl-L-selenocysteine zwitterion <-> NH4(+) + pyruvate + methylselenol in the intracellular. Se-methyl-L-selenocysteine methaneselenol-lyase (deaminating; pyruvate-forming) (EC 4.4.1.16), encoded by Aaci_0988.
- 2 H2O + 2 NADP(+) + methylselenol <-> 2 H(+) + Methylselenic acid + 2 NADPH in the intracellular. methaneselenol:NADP+ oxidoreductase (EC 1.8.1.9), encoded by Aaci_0887 or Aaci_1280 or Aaci_1778.

Subsystem: Selenocompound metabolism